Arachidonic acid metabolism in Staphylococcus lugdunensis (strain N920143)
Subsystem of Path2Models BMID000000142318, a genome-scale metabolic model of Staphylococcus lugdunensis (strain N920143). It holds 3 reactions and 2 genes.
The model assigns no subsystems; reactions are grouped by the KEGG pathway of their KEGG reaction, so a group may be only a fragment of its pathway. Arrows are two-way because the pipeline did not curate directions.

1. Glutathione: 15-HPETE oxidoreductase (MNXR17089_i), EC 1.11.1.9
   15(S)-HPETE(1-) + 2 glutathione <-> glutathione disulfide(2-) + H2O + 15(S)-HETE(1-)  (intracellular)
   Genes: SLUG_15890

2. Glutathione: 5-HPETE oxidoreductase (MNXR60350_i), EC 1.11.1.9
   2 glutathione + 5(S)-HPTE <-> glutathione disulfide(2-) + H2O + 5-hydroxy-6E,8Z,11Z,14Z-icosatetraenoate  (intracellular)
   Genes: SLUG_15890

3. (5-Glutamyl)-peptide:amino-acid 5-glutamyltransferase (MNXR59551_i), EC 2.3.2.2
   H(+) + an L-amino acid + leukotriene C4 <-> 5-L-glutamyl amino acid + leukotriene D4  (intracellular)
   Genes: SLUG_04630

Genes: SLUG_15890, SLUG_04630